AGORA2 Streptococcus sanguinis SK678: Aminosugar metabolism
Organism: Streptococcus sanguinis SK678
20 reactions and 29 genes.

1. Hexosaminidase, EC 3.2.1.52
   N,N-diacetylchitobiose + Water <=> 2 N-acetyl-D-glucosamine  (cytosol)
   Genes: HMPREF9392_RS05210 or WP_002902833.1

2. N-Acetylglucosamine Kinase, EC 2.7.1.59
   N-acetyl-D-glucosamine + ATP => N-acetyl-D-glucosamine 6-phosphate(2-) + ADP + proton  (cytosol)

3. Phosphoacetylglucosamine Mutase, EC 5.4.2.3
   N-acetyl-D-glucosamine 6-phosphate(2-) <=> N-Acetyl-D-glucosamine 1-phosphate  (cytosol)
   Genes: WP_002900267.1 or HMPREF9392_RS04355 or DQM63_RS06555 [WP_002900169.1]

4. UDP-N-Acetylglucosamine Diphosphorylase, EC 2.7.7.23
   N-Acetyl-D-glucosamine 1-phosphate + proton + UTP => Diphosphate + UDP-N-acetyl-alpha-D-glucosamine(2-)  (cytosol)
   Genes: 888819.3.1688_5_4.peg

5. UDP-N-acetylglucosamine 2-epimerase, EC 5.1.3.14
   UDP-N-acetyl-alpha-D-glucosamine(2-) <=> UDP-N-acetyl-D-mannosamine  (cytosol)
   Genes: WP_002903502.1 or HMPREF9392_RS00175

6. beta-1,4-N-acetylmannosaminyltransferase, EC 2.4.1.187
   UDP-N-acetyl-D-mannosamine + Undecaprenyl diphospho N-acetyl-glucosamine <=> N-Acetyl-beta-D-mannosaminyl-1,4-N-acetyl-D- glucosaminyldiphosphoundecaprenol + proton + UDP  (cytosol)

7. UDP-N-acetyl-D-glucosamine 2-epimerase (Hydrolysis), EC 3.2.1.183, 5.1.3.14, 5.1.3.7
   Water + UDP-N-acetyl-alpha-D-glucosamine(2-) <=> N-acetyl-D-mannosamine + proton + UDP  (cytosol)
   Genes: HMPREF9392_RS00175 or WP_002903502.1

8. N-acetylneuraminate synthase, EC 2.5.1.56, 4.1.3.19
   N-acetyl-D-mannosamine + Water + Phosphoenolpyruvate => N-acetylneuraminate + hydrogenphosphate  (cytosol)
   Genes: WP_002900012.1

9. N-Acetylneuraminate lyase, EC 4.1.3.3
   N-acetylneuraminate => N-acetyl-D-mannosamine + Pyruvate  (cytosol)
   Genes: (DQM63_RS00460 [WP_002901989.1] or HMPREF9392_RS09790) or (DQM63_RS00460 [WP_002901989.1] or HMPREF9392_RS09790)

10. N-Acetyl-D-Mannosamine Kinase, EC 2.7.1.60
   N-acetyl-D-mannosamine + ATP => N-acetyl-D-mannosamine 6-phosphate(2-) + ADP + proton  (cytosol)
   Genes: HMPREF9392_RS09770

11. N-Acetylneuraminate 9-Phosphate Pyruvate-Lyase (Pyruvate-Phosphorylating), EC 2.5.1.57
   N-acetyl-D-mannosamine 6-phosphate(2-) + Water + Phosphoenolpyruvate => N-Acetylneuraminate 9-phosphate + hydrogenphosphate  (cytosol)
   Genes: WP_002900012.1

12. N-acetylmannosamine 6-phosphate epimerase, EC 5.1.3.9
   N-acetyl-D-mannosamine 6-phosphate(2-) <=> N-acetyl-D-glucosamine 6-phosphate(2-)  (cytosol)
   Genes: HMPREF9392_RS09795 or DQM63_RS00455 [WP_002901987.1]

13. N-Acetylglucosamine-6-Phosphate Deacetylase, EC 3.5.1.25
   N-acetyl-D-glucosamine 6-phosphate(2-) + Water => Acetate + D-Glucosamine 6-phosphate  (cytosol)
   Genes: HMPREF9392_RS01525 or WP_032909589.1

14. Glucosamine-6-Phosphate Deaminase, EC 3.5.99.6
   D-Glucosamine 6-phosphate + Water => D-Fructose 6-phosphate + Ammonium  (cytosol)
   Genes: HMPREF9392_RS06750 or WP_002896064.1

15. Glutamine-Fructose-6-Phosphate Transaminase, EC 2.6.1.16
   D-Fructose 6-phosphate + L-glutamine => D-Glucosamine 6-phosphate + L-glutamate  (cytosol)
   Genes: 888819.3.387.peg

16. CMP Sialic Acid Synthase, EC 2.7.7.43
   N-acetylneuraminate + CTP => CMP-N-acetyl-beta-neuraminate(2-) + Diphosphate  (cytosol)
   Genes: HMPREF9392_RS01065

17. UDP-N-Acetylglucosamine 4-Epimerase, EC 5.1.3.7
   UDP-N-acetyl-alpha-D-glucosamine(2-) <=> UDP-N-acetyl-D-galactosamine(2-)  (cytosol)
   Genes: HMPREF9392_RS09500 or WP_002902062.1 or HMPREF9392_RS05475

18. UDP-N-acetylglucosamine 1-carboxyvinyltransferase (EC 2.5.1.7)
   Phosphoenolpyruvate + UDP-N-acetyl-alpha-D-glucosamine(2-) <=> hydrogenphosphate + UDP-N-acetyl-3-O-(1-carboxyvinyl)-D-glucosamine  (cytosol)
   Genes: DQM63_RS07245 [WP_002900014.1] or murA [WP_002900738.1] or HMPREF9392_RS06490 or HMPREF9392_RS03315

19. CDPglucose 4,6-hydro-lyase, EC 4.2.1.45
   CDPglucose => CDP-4-dehydro-6-deoxy-D-glucose + Water  (cytosol)
   Genes: WP_002903324.1 or HMPREF9392_RS01300

20. UDPglucosamine 4-epimerase
   UDP-glucosamine <=> UDP-galactosamine  (cytosol)
   Genes: HMPREF9392_RS09500 or WP_002902062.1 or HMPREF9392_RS05475